Phenylalanine, tyrosine and tryptophan biosynthesis in Saccharomyces cerevisiae S288C
Subsystem of Model Exported from COBRA Toolbox (hongzhonglu/yeast_GEM_multi_omics_analysis), a genome-scale metabolic model of Saccharomyces cerevisiae S288C. It holds 17 reactions and 13 genes.

- D-erythrose 4-phosphate + H2O + phosphoenolpyruvate → 7-phospho-2-dehydro-3-deoxy-D-arabino-heptonic acid + phosphate in the cytoplasm. 2-deoxy-D-arabino-heptulosonate 7-phosphate synthetase, encoded by ARO3 or ARO4.
- 7-phospho-2-dehydro-3-deoxy-D-arabino-heptonic acid → 3-dehydroquinate + phosphate in the cytoplasm. 3-dehydroquinate synthase, encoded by ARO1.
- 3-dehydroquinate → 3-dehydroshikimate + H2O in the cytoplasm. 3-dehydroquinate dehydratase, encoded by ARO1.
- 3-dehydroshikimate + H+ + NADPH → NADP(+) + shikimate in the cytoplasm. shikimate dehydrogenase, encoded by ARO1.
- NADP(+) + prephenate → 3-(4-hydroxyphenyl)pyruvate + carbon dioxide + NADPH in the cytoplasm. prephenate dehydrogenase (NADP), encoded by TYR1.
- ATP + shikimate → 3-phosphoshikimic acid + ADP + H+ in the cytoplasm. shikimate kinase, encoded by ARO1.
- 3-phosphoshikimic acid + phosphoenolpyruvate → 5-O-(1-carboxyvinyl)-3-phosphoshikimic acid + phosphate in the cytoplasm. 3-phosphoshikimate 1-carboxyvinyltransferase, encoded by ARO1.
- 5-O-(1-carboxyvinyl)-3-phosphoshikimic acid → chorismate + phosphate in the cytoplasm. chorismate synthase, encoded by ARO2.
- chorismate + L-glutamine → anthranilate + H+ + L-glutamate + pyruvate in the cytoplasm. anthranilate synthase, encoded by TRP2 and TRP3.
- anthranilate + PRPP → diphosphate + N-(5-phospho-beta-D-ribosyl)anthranilate in the cytoplasm. anthranilate phosphoribosyltransferase, encoded by TRP4.
- N-(5-phospho-beta-D-ribosyl)anthranilate → 1-(2-carboxyphenylamino)-1-deoxy-D-ribulose 5-phosphate in the cytoplasm. phosphoribosylanthranilate isomerase, encoded by TRP1.
- 1-(2-carboxyphenylamino)-1-deoxy-D-ribulose 5-phosphate + H+ → 1-C-(indol-3-yl)glycerol 3-phosphate + carbon dioxide + H2O in the cytoplasm. indole-3-glycerol-phosphate synthase, encoded by TRP3.
- 1-C-(indol-3-yl)glycerol 3-phosphate + L-serine → glyceraldehyde 3-phosphate + H2O + L-tryptophan in the cytoplasm. tryptophan synthase (indoleglycerol phosphate), encoded by TRP5.
- 2-oxoglutarate + L-tryptophan → indole-3-pyruvate + L-glutamate in the cytoplasm. tryptophan transaminase, encoded by ARO8.
- 2-oxoglutarate + L-phenylalanine ⇌ keto-phenylpyruvate + L-glutamate in the cytoplasm. phenylalanine transaminase, encoded by ARO8. MetaNetX ID curated (PR #220)
- chorismate → prephenate in the cytoplasm. chorismate mutase, encoded by ARO7.
- H+ + prephenate → carbon dioxide + H2O + keto-phenylpyruvate in the cytoplasm. prephenate dehydratase, encoded by PHA2. MetaNetX ID curated (PR #220)

Genes: ARO3, ARO4, ARO1, TRP4, TRP2, TRP3, ARO7, ARO2, ARO8, TRP1, PHA2, TYR1, TRP5